One carbon pool by folate in Saccharomyces cerevisiae S288C
Subsystem of Model Exported from COBRA Toolbox (hongzhonglu/yeast_GEM_multi_omics_analysis), a genome-scale metabolic model of Saccharomyces cerevisiae S288C. It holds 12 reactions and 10 genes.

reaction | equation | compartment | EC | gene rule | PMID
5,10-methylenetetrahydrofolate reductase (NADPH) | 5,10-methylenetetrahydrofolate + H+ + NADPH => 5-methyltetrahydrofolate + NADP(+) | cytoplasm | - | MET13 or MET12 | -
methylenetetrahydrofolate dehydrogenase (NADP) | 5,10-methylenetetrahydrofolate + NADP(+) <=> 5,10-methenyl-THF + NADPH | cytoplasm | - | ADE3 | -
methenyltetrahydrofolate cyclohydrolase | 5,10-methenyl-THF + H2O <=> 10-formyl-THF + H+ | cytoplasm | - | ADE3 | -
formate-tetrahydrofolate ligase | ATP + formate + THF <=> 10-formyl-THF + ADP + phosphate | cytoplasm | - | ADE3 | -
5-formethyltetrahydrofolate cyclo-ligase | 5-formyltetrahydrofolic acid + ATP => 5,10-methenyl-THF + ADP + phosphate | cytoplasm | - | FAU1 | -
formate-tetrahydrofolate ligase | ATP + formate + THF <=> 10-formyl-THF + ADP + phosphate | cytoplasm | - | MIS1 | -
methenyltetrahydrifikate cyclohydrolase | 5,10-methenyl-THF + H2O <=> 10-formyl-THF + H+ | cytoplasm | - | MIS1 | -
methylenetetrahydrofolate dehydrogenase (NAD) | 5,10-methylenetetrahydrofolate + NAD => 5,10-methenyl-THF + NADH | cytoplasm | - | MTD1 | -
methylenetetrahydrofolate dehydrogenase (NADP) | 5,10-methylenetetrahydrofolate + NADP(+) <=> 5,10-methenyl-THF + NADPH | cytoplasm | - | MIS1 | -
tetrahydrofolate aminomethyltransferase | 5,10-methenyl-THF + H2O => 5-formyltetrahydrofolic acid + H+ | cytoplasm | - | GCV3 and GCV1 and LPD1 and GCV2 | -
5-formethyltetrahydrofolate cyclo-ligase | 5-formyltetrahydrofolic acid + ATP => 5,10-methenyl-THF + ADP + phosphate | cytoplasm | - | FAU1 | -
5-formyltetrahydrofolate:10-formyltetrahydrofolate isomerase | 5-formyltetrahydrofolic acid + ATP + H2O => 10-formyl-THF + ADP + H+ + phosphate | cytoplasm | - | FAU1 | -